De Novo Triacylglycerol Biosynthesis TG(10:0/18:0/i-17:0) (SMP0101369, PW102409)

Organism: Mus musculus
Category: Metabolic

Description
A triglyceride (TG, triacylglycerol, TAG, or triacylglyceride) is an ester derived from glycerol and three fatty acids. Triglycerides are the main constituents of body fat in humans and other animals, as well as vegetable fat. They are also present in the blood to enable the bidirectional transference of adipose fat and blood glucose from the liver, and are a major component of human skin oils (Wikipedia). De novo biosynthesis of triglycerides is also known as the phosphatidic acid pathway, and it is mainly associated with the liver and adipose tissue. All membrane-localized enzymes are coloured dark green in the image. First, dihydroxyacetone phosphate (or glycerone phosphate) from glycolysis is used by the cytosolic enzyme glycerol-3-phosphate dehydrogenase [NAD(+)] to synthesize sn-glycerol 3-phosphate. Second, the mitochondrial outer membrane enzyme glycerol-3-phosphate acyltransferase esterifies an acyl-group to the sn-1 position of sn-glycerol 3-phosphate to form 1-acyl-sn-glycerol 3-phosphate (lysophosphatidic acid or LPA). The next three steps are localized to the endoplasmic reticulum membrane. The enzyme 1-acyl-sn-glycerol-3-phosphate acyltransferase converts LPA into phosphatidic acid (1,2-diacyl-sn-glycerol 3-phosphate) by esterifying an acyl-group to the sn-2 position of the glycerol backbone. Next, magnesium-dependent phosphatidate phosphatase catalyzes the conversion of phosphatidic acid into diacylglycerol. Last, the enzyme diacylglycerol O-acyltransferase synthesizes triacylglycerol from diacylglycerol and a fatty acyl-CoA.

Steps
1. NADH + Dihydroxyacetone phosphate + Hydrogen Ion => NAD + Glycerol 3-phosphate; catalysed by Glycerol-3-phosphate dehydrogenase [NAD(+)], cytoplasmic (Gpd1)
2. Decanoyl-CoA + Glycerol 3-phosphate => Coenzyme A + LPA(10:0/0:0); catalysed by Glycerol-3-phosphate acyltransferase 1, mitochondrial (Gpam)
3. Transport: LPA(10:0/0:0) [Mitochondrial Outer Membrane] => LPA(10:0/0:0) [Endoplasmic Reticulum Membrane]
4. Stearoyl-CoA + LPA(10:0/0:0) => Coenzyme A + PA(10:0/18:0); catalysed by 1-acyl-sn-glycerol-3-phosphate acyltransferase beta (Agpat2)
5. Water + PA(10:0/18:0) => DG(10:0/18:0/0:0) + Phosphate; catalysed by Phosphatidate phosphatase LPIN1 (Lpin1)
6. Isoheptadecanoyl-CoA + DG(10:0/18:0/0:0) => Coenzyme A + TG(10:0/18:0/i-17:0); catalysed by Diacylglycerol O-acyltransferase 1 (Dgat1)

Linked pathways
Glycolysis via Dihydroxyacetone phosphate

Proteins
Diacylglycerol O-acyltransferase 1 (Dgat1, Q9Z2A7); Glycerol-3-phosphate acyltransferase 1, mitochondrial (Gpam, Q61586); Phosphatidate phosphatase LPIN1 (Lpin1, Q91ZP3); 1-acyl-sn-glycerol-3-phosphate acyltransferase beta (Agpat2, Q8K3K7); Glycerol-3-phosphate dehydrogenase [NAD(+)], cytoplasmic (Gpd1, P13707)

Metabolites
Coenzyme A; DG(10:0/18:0/0:0); Decanoyl-CoA; Dihydroxyacetone phosphate; Glycerol 3-phosphate; Hydrogen Ion; Isoheptadecanoyl-CoA; LPA(10:0/0:0); NAD; NADH; PA(10:0/18:0); Phosphate; Stearoyl-CoA; TG(10:0/18:0/i-17:0); Water